AGORA2 Escherichia coli DEC3A: Cell wall biosynthesis
Organism: Escherichia coli DEC3A
39 reactions and 37 genes.

1. R07384 (CDPEAS)
   CMP + 2 H+ + Plasmenylethanolamine <-> 1-Alkenyl-2-acylglycerol + CDP-ethanolamine(1-)  (cytosol)
   Genes: BD49_RS00565 or WP_000964134.1

2. Ethanolamine ammonia-lyase (ETHAAL), EC 4.3.1.7
   Ethanolamine -> Acetaldehyde + Ammonium  (cytosol)
   Genes: (WP_000769961.1 or BD49_RS10165) or (BD49_RS10170 or WP_000372370.1) or (BD49_RS17995 or WP_000423729.1)

3. Ethanolamine phosphorylase (ETHAP), EC 4.99.1.-
   Ethanolamine + phosphate -> (2-Aminoethyl)phosphonate + Hydrogen peroxide  (cytosol)
   Genes: BD49_RS05735

4. glucosamine-1-phosphate N-acetyltransferase (G1PACT), EC 2.3.1.157
   Acetyl-CoA + D-Glucosamine 1-phosphate -> N-Acetyl-D-glucosamine 1-phosphate + CoA + H+  (cytosol)
   Genes: 868143.3.4728_5_4.peg

5. glutamine synthetase (uaaAgld) (GLNSP1), EC 6.3.1.2
   ATP + Ammonium + Undecaprenyl-diphospho-N-acetylmuramoyl-(N-acetylglucosamine)-L-alanyl-D-glutamyl-L-lysyl-D-alanyl-D-alanine -> ADP + H+ + phosphate + Undecaprenyl-diphospho-N-acetylmuramoyl-(N-acetylglucosamine)-L-alanyl-D-glutaminyl-L-lysyl-D-alanyl-D-alanine  (cytosol)
   Genes: BD49_RS03425

6. 3-hydroxybutyryl-CoA dehydrogenase (HBCD), EC 1.1.1.157
   3-hydroxyadipyl-CoA + NAD+ -> 2 H+ + NADH + 3-Oxoadipyl-CoA  (cytosol)

7. Hexadecanoyl(palmitoyl)-glycerol-3-phosphate O-acyltransferase (HDG3PACT)
   Glycerol 3-phosphate + fa6coa,Iso-C16:0 CoA Isohexadecanoyl-CoA <-> 1-hexadecanoyl-sn-glycerol 3-phosphate + CoA  (cytosol)
   Genes: (BD49_RS02690 or WP_001272796.1) or (BD49_RS07370 and BD49_RS18285)

8. phosphoglucosamine mutase (PGAMT), EC 5.4.2.10
   D-Glucosamine 1-phosphate <-> D-Glucosamine 6-phosphate  (cytosol)
   Genes: 868143.3.4034_3.peg

9. Stearoyl-glycerol-3-phosphate O-acyltransferase (SGAT)
   Glycerol 3-phosphate + Stearoyl-CoA (n-C18:0CoA) -> 1-octadecanoyl-sn-glycerol 3-phosphate + CoA  (cytosol)
   Genes: (BD49_RS02690 or WP_001272796.1) or (BD49_RS07370 and BD49_RS18285)

10. Tetradecanoyl-CoA(myristoyl)-glycerol-3-phosphate O-acyltransferase (TDG3PACT)
   Glycerol 3-phosphate + Tetradecanoyl-CoA (n-C14:0CoA) <-> 1-tetradecanoyl-sn-glycerol 3-phosphate + CoA  (cytosol)
   Genes: (WP_001272796.1 or BD49_RS02690) or (BD49_RS18285 and BD49_RS07370)

11. dTDP-4-amino-4,6-dideoxy-D-glucose transaminase (TDPAGTA), EC 2.6.1.59
   dTDP-4-dehydro-6-deoxy-alpha-D-glucose(2-) + L-glutamate -> 2-Oxoglutarate + dTDP-4-amino-4,6-dideoxy-D-galactose  (cytosol)
   Genes: BD49_RS24325

12. dTDP-4-amino-4,6-dideoxy-D-glucose acetyltransferase (TDPADGAT), EC 2.3.1.210
   Acetyl-CoA + dTDP-4-amino-4,6-dideoxy-D-galactose -> CoA + dTDP-4-acetamido-4,6-dideoxy-D-galactose + H+  (cytosol)
   Genes: BD49_RS24330

13. DTDP-4-Dehydrorhamnose 3, 5-Epimerase (TDPDRE), EC 5.1.3.13
   dTDP-4-dehydro-6-deoxy-alpha-D-glucose(2-) -> dTDP-4-dehydro-6-deoxy-L-mannose(2-)  (cytosol)

14. myristoyl-lipoteichoic acid synthesis (n=24), linked, N-acetylglucosamine substituted (TECA5S140), EC 2.7.8.-
   Myristoyllipoteichoic acid (n=24), linked, unsubstituted + 24 UDP-N-acetyl-alpha-D-glucosamine(2-) <-> 24 H+ + Myristoyllipoteichoic acid (n=24), linked, N-acetyl-D-glucosamine + 24 UDP  (cytosol)
   Genes: BD49_RS24360

15. palmitoyl-lipoteichoic acid synthesis (n=24), linked, N-acetylglucosamine substituted (TECA5S160), EC 2.7.8.-
   Palmitoyllipoteichoic acid (n=24), linked, unsubstituted + 24 UDP-N-acetyl-alpha-D-glucosamine(2-) <-> 24 H+ + Palmitoyllipoteichoic acid (n=24), linked, N-acetyl-D-glucosamine + 24 UDP  (cytosol)
   Genes: BD49_RS24360

16. stearoyl-lipoteichoic acid synthesis (n=24), linked, N-acetylglucosamine substituted (TECA5S180), EC 2.7.8.-
   Stearoyllipoteichoic acid (n=24), linked, unsubstituted + 24 UDP-N-acetyl-alpha-D-glucosamine(2-) <-> 24 H+ + Stearoyllipoteichoic acid (n=24), linked, N-acetyl-D-glucosamine + 24 UDP  (cytosol)
   Genes: BD49_RS24360

17. anteisopentadecanoyl-lipoteichoic acid synthesis (n=24), linked, N-acetylglucosamine substituted (TECA5SAI15), EC 2.7.8.-
   Anteisopentadecanoyllipoteichoic acid (n=24), linked, unsubstituted + 24 UDP-N-acetyl-alpha-D-glucosamine(2-) <-> Anteisopentadecanoyllipoteichoic acid (n=24), linked, N-acetyl-D-glucosamine + 24 H+ + 24 UDP  (cytosol)
   Genes: BD49_RS24360

18. anteisoheptadecanoyl-lipoteichoic acid synthesis (n=24), linked, N-acetylglucosamine substituted (TECA5SAI17), EC 2.7.8.-
   Anteisoheptadecanoyllipoteichoic acid (n=24), linked, unsubstituted + 24 UDP-N-acetyl-alpha-D-glucosamine(2-) <-> Anteisoheptadecanoyllipoteichoic acid (n=24), linked, N-acetyl-D-glucosamine + 24 H+ + 24 UDP  (cytosol)
   Genes: BD49_RS24360

19. isotetradecanoyl-lipoteichoic acid synthesis (n=24), linked, N-acetylglucosamine substituted (TECA5SI14), EC 2.7.8.-
   Isotetradecanoyllipoteichoic acid (n=24), linked, unsubstituted + 24 UDP-N-acetyl-alpha-D-glucosamine(2-) <-> 24 H+ + Isotetradecanoyllipoteichoic acid (n=24), linked, N-acetyl-D-glucosamine + 24 UDP  (cytosol)
   Genes: BD49_RS24360

20. isopentadecanoyl-lipoteichoic acid synthesis (n=24), linked, N-acetylglucosamine substituted (TECA5SI15), EC 2.7.8.-
   Isopentadecanoyllipoteichoic acid (n=24), linked, unsubstituted + 24 UDP-N-acetyl-alpha-D-glucosamine(2-) <-> 24 H+ + Isopentadecanoyllipoteichoic acid (n=24), linked, N-acetyl-D-glucosamine + 24 UDP  (cytosol)
   Genes: BD49_RS24360

21. isohexadecanoyl-lipoteichoic acid synthesis (n=24), linked, N-acetylglucosamine substituted (TECA5SI16), EC 2.7.8.-
   Isohexadecanoyllipoteichoic acid (n=24), linked, unsubstituted + 24 UDP-N-acetyl-alpha-D-glucosamine(2-) <-> 24 H+ + Isohexadecanoyllipoteichoic acid (n=24), linked, N-acetyl-D-glucosamine + 24 UDP  (cytosol)
   Genes: BD49_RS24360

22. isoheptadecanoyl-lipoteichoic acid synthesis (n=24), linked, N-acetylglucosamine substituted (TECA5SI17), EC 2.7.8.-
   Isoheptadecanoyllipoteichoic acid (n=24), linked, unsubstituted + 24 UDP-N-acetyl-alpha-D-glucosamine(2-) <-> 24 H+ + Isoheptadecanoyllipoteichoic acid (n=24), linked, N-acetyl-D-glucosamine + 24 UDP  (cytosol)
   Genes: BD49_RS24360

23. UDP-N-acetylenolpyruvoylglucosamine reductase (UAPGR), EC 1.1.1.158
   H+ + NADPH + UDP-N-acetyl-3-O-(1-carboxyvinyl)-D-glucosamine -> NADP+ + UDP-N-acetylmuramate  (cytosol)
   Genes: WP_001016661.1 or BD49_RS06135

24. UDP-N-acetylmuramoyl-L-alanine synthetase (UAMAS), EC 6.3.2.8
   L-alanine + ATP + UDP-N-acetylmuramate -> ADP + H+ + phosphate + UDP-N-acetylmuramoyl-L-alanine  (cytosol)
   Genes: BD49_RS00545 or (WP_000044849.1 or WP_000919231.1)

25. UDP-N-acetylmuramoyl-L-alanyl-D-glutamate synthetase (UAMAGS), EC 6.3.2.9
   ATP + D-Glutamate + UDP-N-acetylmuramoyl-L-alanine -> ADP + H+ + phosphate + UDP-N-acetylmuramoyl-L-alanyl-D-glutamate  (cytosol)
   Genes: BD49_RS00560

26. UDP-N-acetylmuramoyl-L-alanyl-D-glutamate:L-lysine ligase (AMAGLL)
   ATP + L-lysine + UDP-N-acetylmuramoyl-L-alanyl-D-glutamate <-> ADP + H+ + phosphate + UDP-N-acetylmuramoyl-L-alanyl-alpha-D-glutamyl-L-lysine  (cytosol)
   Genes: BD49_RS08105 or WP_000192748.1

27. UDP-N-acetylmuramoyl-L-alanyl-D-glutamyl-meso-2,6-diaminopimelate synthetase (UAAGDS), EC 6.3.2.13
   meso-2,6-Diaminoheptanedioate + ATP + UDP-N-acetylmuramoyl-L-alanyl-D-glutamate -> ADP + H+ + phosphate + UDP-N-acetylmuramoyl-L-alanyl-D-gamma-glutamyl-meso-2,6-diaminopimelate  (cytosol)
   Genes: BD49_RS00575

28. UDP-N-acetylmuramoyl-L-alanyl-D-glutamyl-meso-2,6-diaminopimeloyl-D-alanyl-D-alanine synthetase (UGMDDS), EC 6.3.2.15
   D-Alanyl-D-alanine + ATP + UDP-N-acetylmuramoyl-L-alanyl-D-gamma-glutamyl-meso-2,6-diaminopimelate -> ADP + H+ + phosphate + UDP-N-acetylmuramoyl-L-alanyl-D-glutamyl-meso-2,6-diaminopimeloyl-D-alanyl-D-alanine  (cytosol)

29. phospho-N-acetylmuramoyl-pentapeptide-transferase (meso-2,6-diaminopimelate) (PAPPT3), EC 2.7.8.13
   Undecaprenyl phosphate + UDP-N-acetylmuramoyl-L-alanyl-D-glutamyl-meso-2,6-diaminopimeloyl-D-alanyl-D-alanine -> Undecaprenyl-diphospho-N-acetylmuramoyl-L-alanyl-D-glutamyl-meso-2,6-diaminopimeloyl-D-alanyl-D-alanine + UMP  (cytosol)
   Genes: BD49_RS00565 or WP_000964134.1

30. UDP-N-acetylglucosamine-N-acetylmuramyl-(pentapeptide)pyrophosphoryl-undecaprenol N-acetylglucosamine transferase (UAGPT3), EC 2.4.1.227
   UDP-N-acetyl-alpha-D-glucosamine(2-) + Undecaprenyl-diphospho-N-acetylmuramoyl-L-alanyl-D-glutamyl-meso-2,6-diaminopimeloyl-D-alanyl-D-alanine -> H+ + Undecaprenyl-diphospho-N-acetylmuramoyl-(N-acetylglucosamine)-L-ala-D-glu-meso-2,6-diaminopimeloyl-D-ala-D-ala + UDP  (cytosol)
   Genes: BD49_RS00550 or WP_001275836.1

31. glutamine synthetase (uaagmda) (GLNSP3), EC 6.3.1.2
   ATP + Ammonium + Undecaprenyl-diphospho-N-acetylmuramoyl-(N-acetylglucosamine)-L-ala-D-glu-meso-2,6-diaminopimeloyl-D-ala-D-ala -> ADP + H+ + phosphate + Undecaprenyl-diphospho-N-acetylmuramoyl-(N-acetylglucosamine)-L-alanyl-D-glutaminyl-meso-2,6-diaminopimeloyl-D-alanyl-D-alanine  (cytosol)
   Genes: BD49_RS03425

32. Peptidoglycan subunit synthesis (PEPGLY)
   Peptidoglycan polymer (n-1 subunits) + H+ + Undecaprenyl-diphospho-N-acetylmuramoyl-(N-acetylglucosamine)-L-ala-D-glu-meso-2,6-diaminopimeloyl-D-ala-D-ala -> Peptidoglycan polymer (n subunits) + CO2 + Undecaprenyl diphosphate  (cytosol)
   Genes: BD49_RS05640 or BD49_RS00270

33. undecaprenyl-diphosphatase (UDCPDP), EC 3.6.1.27
   H2O + Undecaprenyl diphosphate -> H+ + phosphate + Undecaprenyl phosphate  (cytosol)
   Genes: WP_001301859.1 or WP_001281927.1 or BD49_RS07380

34. UDP-N-acetylglucosamine:undecaprenylphosphate N-acetylglucosamine -1-phosphate transferase (ACGAMT), EC 2.7.8.33
   UDP-N-acetyl-alpha-D-glucosamine(2-) + Undecaprenyl phosphate -> UMP + Undecaprenyl diphospho N-acetyl-glucosamine  (cytosol)
   Genes: BD49_RS24360

35. phospho-N-acetylmuramoyl-pentapeptide-transferase (gamma-glutamate) (PAPPT2), EC 2.7.8.13
   UDP-N-acetylmuramoyl-L-alanyl-gamma-D-glutamyl-L-lysyl-D-alanyl-D-alanine + Undecaprenyl phosphate -> Undecaprenyl-diphospho-N-acetylmuramoyl-L-alanyl-gamma-D-glutamyl-L-lysyl-D-alanyl-D-alanine + UMP  (cytosol)
   Genes: WP_000964134.1 or BD49_RS00565

36. UDP-N-acetylglucosamine-N-acetylmuramyl-(pentapeptide)pyrophosphoryl-undecaprenol N-acetylglucosamine transferase (UAGPT2), EC 2.4.1.227
   Undecaprenyl-diphospho-N-acetylmuramoyl-L-alanyl-gamma-D-glutamyl-L-lysyl-D-alanyl-D-alanine + UDP-N-acetyl-alpha-D-glucosamine(2-) -> H+ + Undecaprenyl-diphospho-N-acetylmuramoyl-(N-acetylglucosamine)-L-alanyl-gamma-D-glutamyl-L-lysyl-D-alanyl-D-alanine + UDP  (cytosol)
   Genes: BD49_RS00550 or WP_001275836.1

37. glutamine synthetase (uaaGgla) (GLNSP2), EC 6.3.1.2
   ATP + Ammonium + Undecaprenyl-diphospho-N-acetylmuramoyl-(N-acetylglucosamine)-L-alanyl-gamma-D-glutamyl-L-lysyl-D-alanyl-D-alanine -> ADP + H+ + phosphate + Undecaprenyl-diphospho-N-acetylmuramoyl-(N-acetylglucosamine)-L-alanyl-D-isoglutaminyl-L-lysyl-D-alanyl-D-alanine  (cytosol)
   Genes: BD49_RS03425

38. Undecaprenyl diphosphate synthase (UDCPDPS), EC 2.5.1.31
   Farnesyl diphosphate + 8 Isopentenyl diphosphate -> 8 Diphosphate + Undecaprenyl diphosphate  (cytosol)
   Genes: BD49_RS00160

39. URFGTT, EC 2.1.1.-
   2-Octaprenyl-6-methoxy-1,4-benzoquinone + S-Adenosyl-L-methionine -> 2-Octaprenyl-3-methyl-6-methoxy-1,4-benzoquinone + S-Adenosyl-L-homocysteine + H+  (cytosol)
   Genes: 868143.3.144_13.peg